Pyruvate metabolism in Ligilactobacillus salivarius
Subsystem of Lactobacillus salivarius strain An63 (Tjmoutinho/Lactobacillus), a genome-scale metabolic model of Ligilactobacillus salivarius. It holds 9 reactions and 12 genes.
The model file names no subsystems; reactions are grouped by the subsystem or pathway that their identifiers have in BiGG, VMH, KEGG or MetaCyc, so a group may be only a fragment of its pathway.

1. (R)-Lactate:ferricytochrome-c 2-oxidoreductase (rxn00146_c), EC 1.1.2.4
   2 Cytochrome c3+ + D-Lactate <=> Pyruvate + 2 H+ + 2 Cytochrome c2+  (cytosol)
   Genes: 1624__SBML_DOTLSBML_DOT__peg_._1274 or 1624__SBML_DOTLSBML_DOT__peg_._267

2. Pyruvate:oxygen 2-oxidoreductase (phosphorylating) (rxn00152_c), EC 1.2.3.3
   O2 + Phosphate + Pyruvate + H+ => CO2 + H2O2 + Acetylphosphate  (cytosol)
   Genes: 1624__SBML_DOTLSBML_DOT__peg_._1103 or 1624__SBML_DOTLSBML_DOT__peg_._650

3. Acetyl phosphate phosphohydrolase (rxn00227_c), EC 3.6.1.7
   H2O + Acetylphosphate => Phosphate + Acetate + H+  (cytosol)
   Genes: 1624__SBML_DOTLSBML_DOT__peg_._1652

4. (R)-Lactate:NAD+ oxidoreductase (rxn00500_c), EC 1.1.1.28
   NAD + D-Lactate <=> NADH + Pyruvate + H+  (cytosol)
   Genes: (1624__SBML_DOTLSBML_DOT__peg_._1274 or 1624__SBML_DOTLSBML_DOT__peg_._267) or (1624__SBML_DOTLSBML_DOT__peg_._1274 or 1624__SBML_DOTLSBML_DOT__peg_._267)

5. (S)-Lactate:ferricytochrome-c 2-oxidoreductase (rxn00145_c), EC 1.1.2.3
   2 Cytochrome c3+ + L-Lactate <=> Pyruvate + 2 H+ + 2 Cytochrome c2+  (cytosol)
   Genes: 1624__SBML_DOTLSBML_DOT__peg_._1093 or 1624__SBML_DOTLSBML_DOT__peg_._1361 or 1624__SBML_DOTLSBML_DOT__peg_._182

6. Acetyl-CoA:formate C-acetyltransferase (rxn00157_c), EC 2.3.1.54
   Acetyl-CoA + Formate <=> CoA + Pyruvate  (cytosol)
   Genes: 1624__SBML_DOTLSBML_DOT__peg_._287 or 1624__SBML_DOTLSBML_DOT__peg_._288

7. oxaloacetate carboxy-lyase (pyruvate-forming) (rxn00162_c), EC 1.1.1.38, 1.1.1.40, 4.1.1.112
   Oxaloacetate + H+ => CO2 + Pyruvate  (cytosol)
   Genes: 1624__SBML_DOTLSBML_DOT__peg_._148

8. (S)-malate:NAD+ oxidoreductase (decarboxylating) (rxn00159_c), EC 1.1.1.38, 1.1.1.39
   NAD + L-Malate => NADH + CO2 + Pyruvate  (cytosol)
   Genes: 1624__SBML_DOTLSBML_DOT__peg_._419

9. 2-Oxopropanal:NADP+ oxidoreductase (rxn00150_c), EC 1.2.1.49
   H2O + NADP + 2-Oxopropanal => NADPH + Pyruvate + 2 H+  (cytosol)

Genes: 1624__SBML_DOTLSBML_DOT__peg_._1103, 1624__SBML_DOTLSBML_DOT__peg_._650, 1624__SBML_DOTLSBML_DOT__peg_._1274, 1624__SBML_DOTLSBML_DOT__peg_._267, 1624__SBML_DOTLSBML_DOT__peg_._148, 1624__SBML_DOTLSBML_DOT__peg_._1093, 1624__SBML_DOTLSBML_DOT__peg_._1361, 1624__SBML_DOTLSBML_DOT__peg_._182, 1624__SBML_DOTLSBML_DOT__peg_._419, 1624__SBML_DOTLSBML_DOT__peg_._1652, 1624__SBML_DOTLSBML_DOT__peg_._287, 1624__SBML_DOTLSBML_DOT__peg_._288